GCF_000203855.3_ASM20385v3_genomic (zimmmermann-kogadeeva-group/GEMsembler): ethanol degradation III
Organism: an organism or community that the file does not name
26 reactions and 3 genes.

1. 2,5-dioxopentanoate:NADP+ 5-oxidoreductase (rxn00196_c0), EC 1.2.1.3, 1.1.1.70
   H2O + NADP + 2,5-Dioxopentanoate ⇌ 2 H+ + NADPH + 2-Oxoglutarate  (cytosol)
   Genes: NC_004567.2_47266_48648 or NC_004567.2_2751340_2752707

2. Acetaldehyde:NAD+ oxidoreductase (rxn00506_c0), EC 1.2.1.3, 1.1.1.70
   H2O + NAD + Acetaldehyde → 2 H+ + NADH + Acetate  (cytosol)
   Genes: NC_004567.2_47266_48648 or NC_004567.2_2751340_2752707

3. Acetate:CoA ligase (AMP-forming) (rxn00175_c0), EC 6.2.1.1
   ATP + CoA + Acetate → PPi + H+ + AMP + Acetyl-CoA  (cytosol)

4. ATP:acetate adenylyltransferase (rxn00226_c0), EC 6.2.1.1
   ATP + Acetate → PPi + Acetyl adenylate  (cytosol)

5. acetyl adenylate:CoA acetyltransferase (rxn00176_c0), EC 6.2.1.1
   CoA + Acetyl adenylate → H+ + AMP + Acetyl-CoA  (cytosol)

6. 3-aminopropanal:NAD+ oxidoreductase (rxn00653_c0), EC 1.2.1.3, 1.1.1.70
   2 H+ + NADH + beta-Alanine ⇌ H2O + NAD + 3-Aminopropanal  (cytosol)
   Genes: NC_004567.2_47266_48648 or NC_004567.2_2751340_2752707

7. D-Glyceraldehyde:NAD+ oxidoreductase (rxn01286_c0), EC 1.2.1.3, 1.1.1.70
   H2O + NAD + D-Glyceraldehyde → 2 H+ + NADH + Glycerate  (cytosol)
   Genes: NC_004567.2_47266_48648

8. 4-Aminobutyraldehyde:NAD+ oxidoreductase (rxn01459_c0), EC 1.2.1.3, 1.1.1.70
   H2O + NADP + 4-Aminobutanal → 2 H+ + NADPH + GABA  (cytosol)
   Genes: NC_004567.2_47266_48648

9. 4-aminobutanal:NAD+ 1-oxidoreductase (rxn01851_c0), EC 1.2.1.3, 1.1.1.70
   H2O + NAD + 4-Aminobutanal → 2 H+ + NADH + GABA  (cytosol)
   Genes: NC_004567.2_47266_48648 or NC_004567.2_2751334_2752689

10. Indole-3-acetaldehyde:NAD+ oxidoreductase (rxn01937_c0), EC 1.2.1.3, 1.1.1.70
   H2O + NAD + Indoleacetaldehyde ⇌ 2 H+ + NADH + Indoleacetate  (cytosol)
   Genes: NC_004567.2_47266_48648

11. 2-Propyn-1-al:NAD+ oxidoreductase (rxn02106_c0), EC 1.2.1.3, 1.1.1.70
   H2O + NAD + 2-Propyn-1-al ⇌ 2 H+ + NADH + Propynoate  (cytosol)
   Genes: NC_004567.2_47266_48648

12. D-Glucuronolactone:NAD+ oxidoreductase (rxn02122_c0), EC 1.2.1.3, 1.1.1.70
   2 H2O + NAD + Glucurone → 3 H+ + NADH + D-Glucarate  (cytosol)
   Genes: NC_004567.2_47266_48648

13. 4-Trimethylammoniobutanal:NAD+ 1-oxidoreductase (rxn02350_c0), EC 1.2.1.3, 1.1.1.70
   H2O + NAD + 4-Trimethylammoniobutanal ⇌ 2 H+ + NADH + gamma-butyrobetaine  (cytosol)
   Genes: NC_004567.2_47266_48648 or NC_004567.2_2751340_2752707

14. 3,4-Dihydroxyphenylacetaldehyde:NAD+ oxidoreductase (rxn02364_c0), EC 1.2.1.3, 1.1.1.70
   H2O + NAD + Protocatechuatealdehyde ⇌ 2 H+ + NADH + Homoprotocatechuate  (cytosol)
   Genes: NC_004567.2_47266_48648

15. (S)-Methylmalonate semialdehyde:NAD+ oxidoreductase (rxn02729_c0), EC 1.2.1.3, 1.1.1.70
   H2O + NAD + 3-Oxo-2-methylpropanoate ⇌ 2 H+ + NADH + Methylmalonate  (cytosol)
   Genes: NC_004567.2_47266_48648

16. Imidazole acetaldehyde:NAD+ oxidoreductase (rxn02853_c0), EC 1.2.1.3, 1.1.1.70
   H2O + NAD + Imidazole acetaldehyde ⇌ 2 H+ + NADH + 4-Imidazoleacetate  (cytosol)
   Genes: NC_004567.2_47266_48648

17. 3alpha,7alpha-Dihydroxy-5beta-cholestan-26-al:NAD+ oxidoreductase (rxn03106_c0), EC 1.2.1.3, 1.1.1.70
   H2O + NAD + 3alpha,7alpha-Dihydroxy-5beta-cholestan-26-al ⇌ 2 H+ + NADH + 3alpha,7alpha-Dihydroxy-5beta-cholestanate  (cytosol)
   Genes: NC_004567.2_47266_48648

18. 3,4-Dihydroxymandelaldehyde:NAD+ oxidoreductase (rxn03335_c0), EC 1.2.1.3, 1.1.1.70
   H2O + NAD + 3,4-Dihydroxymandelaldehyde ⇌ 2 H+ + NADH + Dihydroxymandelic acid  (cytosol)
   Genes: NC_004567.2_47266_48648 or NC_004567.2_2751340_2752707

19. 3-Methoxy-4-hydroxyphenylglycolaldehyde:NAD+ oxidoreductase (rxn03343_c0), EC 1.2.1.3, 1.1.1.70
   H2O + NAD + 3-Methoxy-4-hydroxyphenylglycolaldehyde ⇌ 2 H+ + NADH + Vanillylmandelic acid  (cytosol)
   Genes: NC_004567.2_47266_48648 or NC_004567.2_2751340_2752707

20. 5-Hydroxyindoleacetaldehyde:NAD+ oxidoreductase (rxn03354_c0), EC 1.2.1.3, 1.1.1.70
   H2O + NAD + 5-Hydroxyindoleacetaldehyde ⇌ 2 H+ + NADH + 5-Hydroxyindoleacetate  (cytosol)
   Genes: NC_004567.2_47266_48648

21. N4-Acetylaminobutanal:NAD+ oxidoreductase (rxn03423_c0), EC 1.2.1.3, 1.1.1.70
   H2O + NAD + N4-Acetylaminobutanal ⇌ 2 H+ + NADH + 4-Acetamidobutanoate  (cytosol)
   Genes: NC_004567.2_47266_48648

22. Chloroacetaldehyde:NAD+ oxidoreductase (rxn03598_c0), EC 1.2.1.3, 1.1.1.70
   H2O + NAD + 2-Chloroethanal ⇌ 2 H+ + NADH + Chloroacetic acid  (cytosol)
   Genes: NC_004567.2_47266_48648

23. Aldehyde:NAD+ oxidoreductase (rxn04234_c0), EC 1.2.1.3, 1.1.1.70
   H2O + NAD + Perillaldehyde ⇌ 2 H+ + NADH + Perillic acid  (cytosol)
   Genes: NC_004567.2_47266_48648

24. 1-octanal dehydrogenase (NAD+) (rxn09975_c0), EC 1.2.1.3, 1.1.1.70
   H2O + NAD + octanal ⇌ 2 H+ + NADH + octanoate  (cytosol)
   Genes: NC_004567.2_47266_48648

25. fatty aldehyde dehydrogenase (rxn19124_c0), EC 1.2.1.3, 1.1.1.70
   H2O + NAD + 1-Octanal ⇌ 2 H+ + NADH + octanoate  (cytosol)
   Genes: NC_004567.2_47266_48648

26. 3-Butyn-1-al:NAD+ oxidoreductase (rxn33160_c0), EC 1.2.1.3, 1.1.1.70
   H2O + NAD + 3-Butyn-1-al ⇌ 2 H+ + NADH + 3-Butynoate  (cytosol)
   Genes: NC_004567.2_47266_48648

Genes: NC_004567.2_47266_48648, NC_004567.2_2751340_2752707, NC_004567.2_2751334_2752689